# Cardiolipin Biosynthesis CL(18:1(11Z)/18:0/18:2(9Z,12Z)/18:2(9Z,12Z)) (SMP0028520, PW029397)

Organism: Homo sapiens
Category: Metabolic

## Description
Cardiolipin (CL) is an important component of the inner mitochondrial membrane where it constitutes about 20% of the total lipid composition. It is essential for the optimal function of numerous enzymes that are involved in mitochondrial energy metabolism. (Wikipedia) Cardiolipin biosynthesis occurs mainly in the mitochondria, but there also exists an alternative synthesis route for CDP-diacylglycerol that takes place in the endoplasmic reticulum. This second route may supplement this pathway. All membrane-localized enzymes are coloured dark green in the image. First, dihydroxyacetone phosphate (or glycerone phosphate) from glycolysis is used by the cytosolic enzyme glycerol-3-phosphate dehydrogenase [NAD(+)] to synthesize sn-glycerol 3-phosphate. Second, the mitochondrial outer membrane enzyme glycerol-3-phosphate acyltransferase esterifies an acyl-group to the sn-1 position of sn-glycerol 3-phosphate to form 1-acyl-sn-glycerol 3-phosphate (lysophosphatidic acid or LPA). Third, the enzyme 1-acyl-sn-glycerol-3-phosphate acyltransferase converts LPA into phosphatidic acid (PA or 1,2-diacyl-sn-glycerol 3-phosphate) by esterifying an acyl-group to the sn-2 position of the glycerol backbone. PA is then transferred to the inner mitochondrial membrane to continue cardiolipin synthesis. Fourth, magnesium-dependent phosphatidate cytidylyltransferase catalyzes the conversion of PA into CDP-diacylglycerol. Fifth, CDP-diacylglycerol--glycerol-3-phosphate 3-phosphatidyltransferase synthesizes phosphatidylglycerophosphate (PGP). Sixth, phosphatidylglycerophosphatase and protein-tyrosine phosphatase dephosphorylates PGP to form phosphatidylglycerol (PG). Last, cardiolipin synthase catalyzes the synthesis of cardiolipin by transferring a phosphatidyl group from a second CDP-diacylglycerol to PG. It requires a divalent metal cation cofactor.

## Reactions and transport
1. NADH + Dihydroxyacetone phosphate + Hydrogen Ion => NAD + Glycerol 3-phosphate; catalyst: Glycerol-3-phosphate dehydrogenase [NAD(+)], cytoplasmic (GPD1)
2. Glycerol 3-phosphate + cis-Vaccenoyl-CoA => Coenzyme A + LPA(18:1(11Z)/0:0); catalyst: Glycerol-3-phosphate acyltransferase 1, mitochondrial (GPAM)
3. Stearoyl-CoA + LPA(18:1(11Z)/0:0) => Coenzyme A + PA(18:1(11Z)/18:0); catalyst: 1-acyl-sn-glycerol-3-phosphate acyltransferase epsilon (AGPAT5)
4. Cytidine triphosphate + PA(18:1(11Z)/18:0) => CDP-DG(18:1(11Z)/18:0) + Pyrophosphate; catalyst: Phosphatidate cytidylyltransferase 2 (CDS2); EC 2.7.7.41
5. CDP-DG(18:1(11Z)/18:0) + Glycerol 3-phosphate => Cytidine monophosphate + PGP(18:1(11Z)/18:0); catalyst: CDP-diacylglycerol--glycerol-3-phosphate 3-phosphatidyltransferase, mitochondrial (PGS1); EC 2.7.8.5
6. Water + PGP(18:1(11Z)/18:0) => Phosphate + PG(18:1(11Z)/18:0); catalyst: Phosphatidylglycerophosphatase and protein-tyrosine phosphatase 1 (PTPMT1)
7. CDP-DG(18:2(9Z,12Z)/18:2(9Z,12Z)) + PG(18:1(11Z)/18:0) => Cytidine monophosphate + CL(18:1(11Z)/18:0/18:2(9Z,12Z)/18:2(9Z,12Z)); catalyst: Cardiolipin synthase (CRLS1)

## Linked pathways
Glycolysis via Dihydroxyacetone phosphate

## Proteins
Phosphatidate cytidylyltransferase 2 (CDS2, O95674); Cardiolipin synthase (CRLS1, Q9UJA2); CDP-diacylglycerol--glycerol-3-phosphate 3-phosphatidyltransferase, mitochondrial (PGS1, Q32NB8); Glycerol-3-phosphate acyltransferase 1, mitochondrial (GPAM, Q9HCL2); Glycerol-3-phosphate dehydrogenase [NAD(+)], cytoplasmic (GPD1, P21695); Phosphatidylglycerophosphatase and protein-tyrosine phosphatase 1 (PTPMT1, Q8WUK0); 1-acyl-sn-glycerol-3-phosphate acyltransferase epsilon (AGPAT5, Q9NUQ2)

## Metabolites
CDP-DG(18:1(11Z)/18:0); CDP-DG(18:2(9Z,12Z)/18:2(9Z,12Z)); CL(18:1(11Z)/18:0/18:2(9Z,12Z)/18:2(9Z,12Z)); Coenzyme A; Cytidine monophosphate; Cytidine triphosphate; Dihydroxyacetone phosphate; Glycerol 3-phosphate; Hydrogen Ion; LPA(18:1(11Z)/0:0); NAD; NADH; PA(18:1(11Z)/18:0); PG(18:1(11Z)/18:0); PGP(18:1(11Z)/18:0); Phosphate; Pyrophosphate; Stearoyl-CoA; Water; cis-Vaccenoyl-CoA

## References
PMID 16678169, PMID 21173190, PMID 22409430, PMID 18238778, PMID 16460752, PMID 24549054, PMID 7772607, PMID 14702039, PMID 17974005